Purine metabolism in Chlamydomonas reinhardtii
Subsystem of Chlamydomonas_reinhardtii_SEED_model (FarukEfe/McMasterU-iGEM-2025-Modelling), a genome-scale metabolic model of Chlamydomonas reinhardtii. It holds 46 reactions and 22 genes.
The model file names no subsystems; reactions are grouped by the subsystem or pathway that their identifiers have in BiGG, VMH, KEGG or MetaCyc, so a group may be only a fragment of its pathway.

- ATP + AMP + H+ <=> 2 ADP in the cytosol_0. ATP:AMP phosphotransferase (EC 2.7.4.3), encoded by Cre12.g557600.t1.1 or Cre12.g494850.t1.2 or Cre08.g377100.t1.2.
- ATP + AMP + H+ <=> 2 ADP in the stroma_0. ATP:AMP phosphotransferase (EC 2.7.4.3), encoded by Cre12.g557600.t1.1 or Cre12.g494850.t1.2 or Cre08.g377100.t1.2.
- ATP + AMP + H+ <=> 2 ADP in the mitochondria_0. ATP:AMP phosphotransferase (EC 2.7.4.3), encoded by Cre12.g557600.t1.1 or Cre12.g494850.t1.2 or Cre08.g377100.t1.2.
- ATP + AMP + H+ <=> 2 ADP in the nucleus_0. ATP:AMP phosphotransferase (EC 2.7.4.3), encoded by Cre12.g557600.t1.1 or Cre12.g494850.t1.2 or Cre08.g377100.t1.2.
- H2O + 2 H+ + Urea => CO2 + 2 NH3 in the cytosol_0. Urea amidohydrolase (EC 3.5.1.5), encoded by unknown gene.
- ATP + Adenosine => ADP + AMP + H+ in the cytosol_0. ATP:adenosine 5'-phosphotransferase (EC 2.7.1.20, 2.7.1.74), encoded by Cre03.g204601.t1.1.
- ATP + GDP <=> ADP + GTP in the cytosol_0. ATP GDP phosphotransferase (EC 2.7.4.6), encoded by Cre07.g325734.t1.1 or Cre16.g650550.t2.1.
- ATP + GDP <=> ADP + GTP in the stroma_0. ATP GDP phosphotransferase d0 (EC 2.7.4.6), encoded by Cre07.g325734.t1.1 or Cre16.g650550.t2.1.
- ATP + GDP <=> ADP + GTP in the mitochondria_0. ATP GDP phosphotransferase m0 (EC 2.7.4.6), encoded by Cre07.g325734.t1.1 or Cre16.g650550.t2.1.
- ATP + GDP <=> ADP + GTP in the nucleus_0. ATP GDP phosphotransferase n0 (EC 2.7.4.6), encoded by Cre07.g325734.t1.1 or Cre16.g650550.t2.1.
- ATP + GDP <=> ADP + GTP in the peroxisome_0. ATP GDP phosphotransferase x0 (EC 2.7.4.6), encoded by Cre07.g325734.t1.1 or Cre16.g650550.t2.1.
- H2O + L-Glutamine + PRPP => PPi + L-Glutamate + H+ + 5-Phosphoribosylamine in the stroma_0. 5 phosphoribosylamine diphosphate phospho alpha D ribosyltransferase glutamate amidating d0 (EC 2.4.2.14), encoded by Cre05.g234638.t1.1.
- ATP + Glycine + 5-Phosphoribosylamine => ADP + Phosphate + H+ + GAR in the stroma_0. 5-Phospho-D-ribosylamine:glycine ligase (ADP-forming) (EC 6.3.4.13), encoded by Cre18.g749497.t1.1.
- 10-Formyltetrahydrofolate + GAR => H+ + Tetrahydrofolate + N-Formyl-GAR in the stroma_0. 10 Formyltetrahydrofolate 5 phosphoribosylglycinamide formyltransferase d0 (EC 2.1.2.2), encoded by Cre12.g550700.t1.2.
- H2O + ATP + L-Glutamine + N-Formyl-GAR => ADP + Phosphate + L-Glutamate + H+ + 5'-Phosphoribosylformylglycinamidine in the stroma_0. 5 Phosphoribosylformylglycinamide L glutamine amido ligase ADP forming d0 (EC 6.3.5.3), encoded by Cre08.g364800.t1.2 or Cre08.g364800.t1.2.
- ATP + 5'-Phosphoribosylformylglycinamidine => ADP + Phosphate + H+ + AIR in the stroma_0. 2 Formamido N1 5 phosphoribosylacetamidine cyclo ligase ADP forming d0 (EC 6.3.3.1), encoded by Cre07.g318750.t1.2.
- H+ + 5'-Phosphoribosyl-4-carboxy-5-aminoimidazole <=> CO2 + AIR in the stroma_0. 1-(5-Phospho-D-ribosyl)-5-amino-4-imidazolecarboxylate carboxy-lyase (EC 4.1.1.21), encoded by Cre12.g503300.t1.2 or Cre12.g503300.t1.2.
- H2O + IMP <=> FAICAR in the stroma_0. IMP 1,2-hydrolase (decyclizing) (EC 2.1.2.3, 3.5.4.10), encoded by Cre12.g537581.t1.1.
- H2O + NAD + IMP <=> NADH + H+ + XMP in the cytosol_0. IMP:NAD+ oxidoreductase (EC 1.1.1.205), encoded by Cre14.g614300.t1.2.
- H2O + ATP + L-Glutamine + XMP => PPi + AMP + L-Glutamate + 3 H+ + GMP in the cytosol_0. Xanthosine-5'-phosphate:L-glutamine amido-ligase (AMP-forming) (EC 6.3.5.2), encoded by Cre02.g092900.t1.2.
- ATP + H+ + GMP <=> ADP + GDP in the cytosol_0. ATP GMP phosphotransferase (EC 2.7.4.8), encoded by unknown gene.
- GTP + L-Aspartate + IMP => Phosphate + GDP + 2 H+ + Adenylosuccinate in the stroma_0. IMP:L-aspartate ligase (GDP-forming) (EC 6.3.4.4), encoded by Cre17.g734100.t1.2.
- Adenylosuccinate <=> AMP + Fumarate in the stroma_0. N6 1 2 dicarboxyethylAMP AMP lyase fumarate forming d0 (EC 4.3.2.2), encoded by Cre13.g565450.t1.2.
- SAICAR <=> H+ + Fumarate + AICAR in the stroma_0. 1 5 Phosphoribosyl 5 amino 4 N succinocarboxamide imidazole AMP lyase d0 (EC 4.3.2.2), encoded by Cre13.g565450.t1.2.
- 10-Formyltetrahydrofolate + AICAR => Tetrahydrofolate + FAICAR in the stroma_0. 10 Formyltetrahydrofolate 5 phosphoribosyl 5 amino 4 imidazolecarboxamide formyltransferase d0 (EC 2.1.2.3), encoded by Cre12.g537581.t1.1.
- ATP + dADP <=> ADP + dATP in the cytosol_0. ATP dADP phosphotransferase (EC 2.7.4.6), encoded by Cre07.g325734.t1.1 or Cre16.g650550.t2.1.
- ATP + dADP <=> ADP + dATP in the stroma_0. ATP dADP phosphotransferase d0 (EC 2.7.4.6), encoded by Cre07.g325734.t1.1 or Cre16.g650550.t2.1.
- ATP + dADP <=> ADP + dATP in the mitochondria_0. ATP dADP phosphotransferase m0 (EC 2.7.4.6), encoded by Cre07.g325734.t1.1 or Cre16.g650550.t2.1.
- ATP + dADP <=> ADP + dATP in the nucleus_0. ATP dADP phosphotransferase n0 (EC 2.7.4.6), encoded by Cre07.g325734.t1.1 or Cre16.g650550.t2.1.
- ATP + dADP <=> ADP + dATP in the peroxisome_0. ATP dADP phosphotransferase x0 (EC 2.7.4.6), encoded by Cre07.g325734.t1.1 or Cre16.g650550.t2.1.
- ATP + dGDP <=> ADP + dGTP in the cytosol_0. ATP dGDP phosphotransferase (EC 2.7.4.6), encoded by Cre07.g325734.t1.1 or Cre16.g650550.t2.1.
- ATP + dGDP <=> ADP + dGTP in the stroma_0. ATP dGDP phosphotransferase d0 (EC 2.7.4.6), encoded by Cre07.g325734.t1.1 or Cre16.g650550.t2.1.
- ATP + dGDP <=> ADP + dGTP in the mitochondria_0. ATP dGDP phosphotransferase m0 (EC 2.7.4.6), encoded by Cre07.g325734.t1.1 or Cre16.g650550.t2.1.
- ATP + dGDP <=> ADP + dGTP in the nucleus_0. ATP dGDP phosphotransferase n0 (EC 2.7.4.6), encoded by Cre07.g325734.t1.1 or Cre16.g650550.t2.1.
- ATP + dGDP <=> ADP + dGTP in the peroxisome_0. ATP dGDP phosphotransferase x0 (EC 2.7.4.6), encoded by Cre07.g325734.t1.1 or Cre16.g650550.t2.1.
- H2O + ATP + L-Glutamine + N-Formyl-GAR => ADP + Phosphate + L-Glutamate + H+ + 5'-Phosphoribosylformylglycinamidine in the mitochondria_0. 5 Phosphoribosylformylglycinamide L glutamine amido ligase ADP forming m0 (EC 6.3.5.3), encoded by Cre08.g364800.t1.2 or Cre08.g364800.t1.2.
- ATP + L-Aspartate + 5'-Phosphoribosyl-4-carboxy-5-aminoimidazole => ADP + Phosphate + H+ + SAICAR in the stroma_0. 1 5 Phosphoribosyl 5 amino 4 carboxyimidazole L aspartate ligase ADP forming d0 (EC 6.3.2.6), encoded by Cre03.g202113.t1.1.
- H2O + Guanosine <=> Guanine + beta-D-Ribofuranose in the cytosol_0. Guanosine ribohydrolase (EC 3.2.2.1), encoded by unknown gene.
- PRPP + Guanine => PPi + H+ + GMP in the cytosol_0. GMP diphosphate 5 phospho alpha D ribosyltransferase (EC 2.4.2.22, 2.4.2.7, 2.4.2.8), encoded by Cre08.g358900.t1.2 or Cre17.g708100.t1.2.
- H2O + Adenosine <=> Adenine + beta-D-Ribofuranose in the cytosol_0. N ribosyladenine ribohydrolase (EC 3.2.2.1, 3.2.2.7), encoded by Cre06.g271050.t1.1.
- PRPP + Adenine => PPi + AMP + H+ in the cytosol_0. AMP diphosphate phospho D ribosyltransferase (EC 2.4.2.7, 2.4.2.8), encoded by Cre17.g704850.t1.2.
- ATP + Sulfate => PPi + APS in the cytosol_0. sulfate adenylyltransferase (EC 2.7.7.4), encoded by unknown gene.
- ATP + APS => ADP + 3-phosphoadenylylsulfate + H+ in the cytosol_0. ATP:adenylylsulfate 3'-phosphotransferase (EC 2.7.1.25), encoded by unknown gene.
- ATP + Sulfate => PPi + APS in the stroma_0. sulfate adenylyltransferase d0 (EC 2.7.7.4), encoded by unknown gene.
- ATP + APS => ADP + 3-phosphoadenylylsulfate + H+ in the stroma_0. ATP:adenylylsulfate 3'-phosphotransferase (EC 2.7.1.25), encoded by unknown gene.
- ATP + Sulfate => PPi + APS in the nucleus_0. sulfate adenylyltransferase n0 (EC 2.7.7.4), encoded by unknown gene.